Cell Envelope Biosynthesis in an organism or community that the file does not name
Subsystem of bg11-EX_photon_e:706.676-6_a_sunrise_30Context_Model (extrevaro/e-merlin), a genome-scale metabolic model of an organism or community that the file does not name. It holds 70 reactions and 34 genes.
The model file names no subsystems; reactions are grouped by the subsystem or pathway that their identifiers have in BiGG, VMH, KEGG or MetaCyc, so a group may be only a fragment of its pathway.

1. 3-oxoacyl-[acyl-carrier-protein] reductase (n-C4:0), EC 1.1.1.100
   H+ + NADPH + Acetoacetyl-ACP <=> (3R)-3-Hydroxyacyl-[acyl-carrier protein] + NADP+  (cytosol)
   Genes: SGL_RS00360 or SGL_RS07245 or SGL_RS12965

2. 3-hydroxyacyl-[acyl-carrier-protein] dehydratase (n-C4:0), EC 4.2.1.58
   (3R)-3-Hydroxyacyl-[acyl-carrier protein] => H2O + But-2-enoyl-[acyl-carrier protein]  (cytosol)
   Genes: SGL_RS08755

3. Enoyl-[acyl-carrier-protein] reductase (NADPH) (n-C4:0), EC 2.3.1.86
   But-2-enoyl-[acyl-carrier protein] + H+ + NADPH => NADP+ + Butyryl-ACP (n-C4:0ACP)  (cytosol)
   Genes: SGL_RS04250

4. 3-oxoacyl-[acyl-carrier-protein] synthase (n-C6:0), EC 2.3.1.86
   H+ + Malonyl-[acyl-carrier protein] + Butyryl-ACP (n-C4:0ACP) => 3-Oxohexanoyl-[acyl-carrier protein] + Acyl carrier protein + CO2  (cytosol)
   Genes: SGL_RS05665 or SGL_RS09720

5. 3-oxoacyl-[acyl-carrier-protein] reductase (n-C6:0), EC 1.1.1.100, 2.3.1.-, 2.3.1.85
   H+ + NADPH + 3-Oxohexanoyl-[acyl-carrier protein] <=> (R)-3-Hydroxyhexanoyl-[acyl-carrier protein] + NADP+  (cytosol)
   Genes: SGL_RS00360 or SGL_RS07245 or SGL_RS12965

6. 3-hydroxyacyl-[acyl-carrier-protein] dehydratase (n-C6:0), EC 2.3.1.-, 2.3.1.85, 2.3.1.86
   (R)-3-Hydroxyhexanoyl-[acyl-carrier protein] => H2O + Trans-Hex-2-enoyl-[acyl-carrier protein]  (cytosol)
   Genes: SGL_RS08755

7. Enoyl-[acyl-carrier-protein] reductase (NADPH) (n-C6:0), EC 2.3.1.86
   Trans-Hex-2-enoyl-[acyl-carrier protein] + H+ + NADPH => NADP+ + Hexanoyl-ACP (n-C6:0ACP)  (cytosol)
   Genes: SGL_RS04250

8. 3-oxoacyl-[acyl-carrier-protein] synthase (n-C8:0), EC 2.3.1.86
   H+ + Malonyl-[acyl-carrier protein] + Hexanoyl-ACP (n-C6:0ACP) => 3-Oxooctanoyl-[acyl-carrier protein] + Acyl carrier protein + CO2  (cytosol)
   Genes: SGL_RS05665 or SGL_RS09720

9. 3-oxoacyl-[acyl-carrier-protein] reductase (n-C8:0), EC 1.1.1.100, 2.3.1.-, 2.3.1.85
   H+ + NADPH + 3-Oxooctanoyl-[acyl-carrier protein] <=> (R)-3-Hydroxyoctanoyl-[acyl-carrier protein] + NADP+  (cytosol)
   Genes: SGL_RS00360 or SGL_RS07245 or SGL_RS12965

10. 3-hydroxyacyl-[acyl-carrier-protein] dehydratase (n-C8:0), EC 2.3.1.-, 2.3.1.85, 2.3.1.86
   (R)-3-Hydroxyoctanoyl-[acyl-carrier protein] => H2O + Trans-Oct-2-enoyl-[acyl-carrier protein]  (cytosol)
   Genes: SGL_RS08755

11. Enoyl-[acyl-carrier-protein] reductase (NADPH) (n-C8:0), EC 2.3.1.86
   Trans-Oct-2-enoyl-[acyl-carrier protein] + H+ + NADPH => NADP+ + Octanoyl-ACP (n-C8:0ACP)  (cytosol)
   Genes: SGL_RS04250

12. 3-oxoacyl-[acyl-carrier-protein] synthase (n-C10:0), EC 2.3.1.86
   H+ + Malonyl-[acyl-carrier protein] + Octanoyl-ACP (n-C8:0ACP) => 3-Oxodecanoyl-[acyl-carrier protein] + Acyl carrier protein + CO2  (cytosol)
   Genes: SGL_RS05665 or SGL_RS09720

13. 3-oxoacyl-[acyl-carrier-protein] reductase (n-C10:0), EC 1.1.1.100, 2.3.1.-, 2.3.1.85
   3-Oxodecanoyl-[acyl-carrier protein] + H+ + NADPH <=> (R)-3-Hydroxydecanoyl-[acyl-carrier protein] + NADP+  (cytosol)
   Genes: SGL_RS00360 or SGL_RS07245 or SGL_RS12965

14. 3-hydroxyacyl-[acyl-carrier-protein] dehydratase (n-C10:0), EC 2.3.1.-, 2.3.1.85, 2.3.1.86
   (R)-3-Hydroxydecanoyl-[acyl-carrier protein] => H2O + Trans-Dec-2-enoyl-[acyl-carrier protein]  (cytosol)
   Genes: SGL_RS08755

15. Enoyl-[acyl-carrier-protein] reductase (NADPH) (n-C10:0), EC 2.3.1.86
   Trans-Dec-2-enoyl-[acyl-carrier protein] + H+ + NADPH => NADP+ + Decanoyl-ACP (n-C10:0ACP)  (cytosol)
   Genes: SGL_RS04250

16. 3-oxoacyl-[acyl-carrier-protein] synthase (n-C12:0), EC 2.3.1.86
   H+ + Malonyl-[acyl-carrier protein] + Decanoyl-ACP (n-C10:0ACP) => 3-Oxododecanoyl-[acyl-carrier protein] + Acyl carrier protein + CO2  (cytosol)
   Genes: SGL_RS05665 or SGL_RS09720

17. 3-oxoacyl-[acyl-carrier-protein] reductase (n-C12:0), EC 1.1.1.100, 2.3.1.-, 2.3.1.85
   H+ + NADPH + 3-Oxododecanoyl-[acyl-carrier protein] <=> (R)-3-Hydroxydodecanoyl-[acyl-carrier protein] + NADP+  (cytosol)
   Genes: SGL_RS00360 or SGL_RS07245 or SGL_RS12965

18. 3-hydroxyacyl-[acyl-carrier-protein] dehydratase (n-C12:0), EC 2.3.1.-, 2.3.1.85, 2.3.1.86
   (R)-3-Hydroxydodecanoyl-[acyl-carrier protein] => H2O + Trans-Dodec-2-enoyl-[acyl-carrier protein]  (cytosol)
   Genes: SGL_RS08755

19. Enoyl-[acyl-carrier-protein] reductase (NADPH) (n-C12:0), EC 2.3.1.86
   Trans-Dodec-2-enoyl-[acyl-carrier protein] + H+ + NADPH => NADP+ + Dodecanoyl-ACP (n-C12:0ACP)  (cytosol)
   Genes: SGL_RS04250

20. 3-oxoacyl-[acyl-carrier-protein] synthase (n-C14:0), EC 2.3.1.86
   H+ + Malonyl-[acyl-carrier protein] + Dodecanoyl-ACP (n-C12:0ACP) => 3-Oxotetradecanoyl-[acyl-carrier protein] + Acyl carrier protein + CO2  (cytosol)
   Genes: SGL_RS05665 or SGL_RS09720

21. 3-oxoacyl-[acyl-carrier-protein] reductase (n-C14:0), EC 1.1.1.100, 2.3.1.-, 2.3.1.85
   H+ + NADPH + 3-Oxotetradecanoyl-[acyl-carrier protein] => (R)-3-Hydroxytetradecanoyl-[acyl-carrier protein] + NADP+  (cytosol)
   Genes: SGL_RS00360 or SGL_RS07245 or SGL_RS12965

22. 3-hydroxyacyl-[acyl-carrier-protein] dehydratase (n-C14:0), EC 2.3.1.-, 2.3.1.85, 2.3.1.86
   (R)-3-Hydroxytetradecanoyl-[acyl-carrier protein] => H2O + Trans-Tetradec-2-enoyl-[acyl-carrier protein]  (cytosol)
   Genes: SGL_RS08755

23. Enoyl-[acyl-carrier-protein] reductase (NADPH) (n-C14:0), EC 2.3.1.86
   Trans-Tetradec-2-enoyl-[acyl-carrier protein] + H+ + NADPH => NADP+ + Myristoyl-ACP (n-C14:0ACP)  (cytosol)
   Genes: SGL_RS04250

24. 3-oxoacyl-[acyl-carrier-protein] synthase (n-C16:0), EC 2.3.1.86
   H+ + Malonyl-[acyl-carrier protein] + Myristoyl-ACP (n-C14:0ACP) => 3-Oxohexadecanoyl-[acyl-carrier protein] + Acyl carrier protein + CO2  (cytosol)
   Genes: SGL_RS05665 or SGL_RS09720

25. 3-oxoacyl-[acyl-carrier-protein] reductase (n-C16:0), EC 1.1.1.100, 2.3.1.-, 2.3.1.85
   H+ + NADPH + 3-Oxohexadecanoyl-[acyl-carrier protein] <=> R-3-hydroxypalmitoyl-[acyl-carrier protein] + NADP+  (cytosol)
   Genes: SGL_RS00360 or SGL_RS07245 or SGL_RS12965

26. 3-hydroxyacyl-[acyl-carrier-protein] dehydratase (n-C16:0), EC 2.3.1.-, 2.3.1.85, 2.3.1.86
   R-3-hydroxypalmitoyl-[acyl-carrier protein] => H2O + Trans-Hexadec-2-enoyl-[acyl-carrier protein]  (cytosol)
   Genes: SGL_RS08755

27. Enoyl-[acyl-carrier-protein] reductase (NADPH) (n-C16:0), EC 1.3.1.10
   Trans-Hexadec-2-enoyl-[acyl-carrier protein] + H+ + NADPH => NADP+ + Palmitoyl-ACP (n-C16:0ACP)  (cytosol)
   Genes: SGL_RS04250

28. 3-oxoacyl-[acyl-carrier-protein] synthase (n-C18:0), EC 2.3.1.41
   H+ + Malonyl-[acyl-carrier protein] + Palmitoyl-ACP (n-C16:0ACP) => 3-Oxooctadecanoyl-[acyl-carrier protein] + Acyl carrier protein + CO2  (cytosol)
   Genes: SGL_RS05665 or SGL_RS09720

29. 3-oxoacyl-[acyl-carrier-protein] reductase (n-C18:0), EC 1.1.1.100
   H+ + NADPH + 3-Oxooctadecanoyl-[acyl-carrier protein] => (R)-3-Hydroxyoctadecanoyl-[acyl-carrier protein] + NADP+  (cytosol)
   Genes: SGL_RS00360 or SGL_RS07245 or SGL_RS12965

30. 3-hydroxyacyl-[acyl-carrier-protein] dehydratase (n-C18:0), EC 2.3.1.-, 4.2.1.-, 4.2.1.61
   (R)-3-Hydroxyoctadecanoyl-[acyl-carrier protein] => H2O + Trans-octadec-2-enoyl-[acyl-carrier protein]  (cytosol)
   Genes: SGL_RS08755

31. Enoyl-[acyl-carrier-protein] reductase (NADPH) (n-C18:0), EC 1.3.1.10
   Trans-octadec-2-enoyl-[acyl-carrier protein] + H+ + NADPH => NADP+ + Octadecanoyl-ACP (n-C18:0ACP)  (cytosol)
   Genes: SGL_RS04250

32. Trans-2-decenoyl-ACP isomerase
   Trans-Dec-2-enoyl-[acyl-carrier protein] <=> Cis-dec-3-enoyl-[acyl-carrier protein] (n-C10:1)  (cytosol)

33. 3-oxoacyl-[acyl-carrier-protein] synthase (n-C12:1), EC 2.3.1.41
   H+ + Malonyl-[acyl-carrier protein] + Cis-dec-3-enoyl-[acyl-carrier protein] (n-C10:1) => 3-oxo-cis-dodec-5-enoyl-[acyl-carrier protein] + Acyl carrier protein + CO2  (cytosol)
   Genes: SGL_RS05665 or SGL_RS09720

34. 3-oxoacyl-[acyl-carrier-protein] reductase (n-C12:1), EC 1.1.1.100
   H+ + NADPH + 3-oxo-cis-dodec-5-enoyl-[acyl-carrier protein] => (R)-3-hydroxy-cis-dodec-5-enoyl-[acyl-carrier protein] + NADP+  (cytosol)
   Genes: SGL_RS07245

35. 3-hydroxyacyl-[acyl-carrier-protein] dehydratase (n-C12:1), EC 4.2.1.61
   (R)-3-hydroxy-cis-dodec-5-enoyl-[acyl-carrier protein] => H2O + Trans-3-cis-5-dodecenoyl-[acyl-carrier protein]  (cytosol)
   Genes: SGL_RS08755

36. Enoyl-[acyl-carrier-protein] reductase (NADPH) (n-C12:1), EC 1.3.1.10
   Trans-3-cis-5-dodecenoyl-[acyl-carrier protein] + H+ + NADPH => NADP+ + Cis-dodec-5-enoyl-[acyl-carrier protein] (n-C12:1)  (cytosol)
   Genes: SGL_RS04250

37. 3-oxoacyl-[acyl-carrier-protein] synthase (n-C14:1), EC 2.3.1.41
   H+ + Malonyl-[acyl-carrier protein] + Cis-dodec-5-enoyl-[acyl-carrier protein] (n-C12:1) => 3-oxo-cis-myristol-7-eoyl-[acyl-carrier protein] + Acyl carrier protein + CO2  (cytosol)
   Genes: SGL_RS05665 or SGL_RS09720

38. 3-oxoacyl-[acyl-carrier-protein] reductase (n-C14:1), EC 1.1.1.100
   H+ + NADPH + 3-oxo-cis-myristol-7-eoyl-[acyl-carrier protein] => (R)-3-hydroxy-cis-myristol-7-eoyl-[acyl-carrier protein] + NADP+  (cytosol)
   Genes: SGL_RS07245

39. 3-hydroxyacyl-[acyl-carrier-protein] dehydratase (n-C14:1), EC 4.2.1.61
   (R)-3-hydroxy-cis-myristol-7-eoyl-[acyl-carrier protein] => H2O + Trans-3-cis-7-myristoleoyl-[acyl-carrier protein]  (cytosol)
   Genes: SGL_RS08755

40. Enoyl-[acyl-carrier-protein] reductase (NADPH) (n-C14:1), EC 1.3.1.10
   Trans-3-cis-7-myristoleoyl-[acyl-carrier protein] + H+ + NADPH => NADP+ + Cis-tetradec-7-enoyl-[acyl-carrier protein] (n-C14:1)  (cytosol)
   Genes: SGL_RS04250

41. 3-oxoacyl-[acyl-carrier-protein] synthase (n-C16:1), EC 2.3.1.41
   H+ + Malonyl-[acyl-carrier protein] + Cis-tetradec-7-enoyl-[acyl-carrier protein] (n-C14:1) => 3-oxo-cis-palm-9-eoyl-[acyl-carrier protein] + Acyl carrier protein + CO2  (cytosol)
   Genes: SGL_RS05665 or SGL_RS09720

42. 3-oxoacyl-[acyl-carrier-protein] reductase (n-C16:1), EC 1.1.1.100
   H+ + NADPH + 3-oxo-cis-palm-9-eoyl-[acyl-carrier protein] => (R)-3-hydroxy-cis-palm-9-eoyl-[acyl-carrier protein] + NADP+  (cytosol)
   Genes: SGL_RS07245

43. 3-hydroxyacyl-[acyl-carrier-protein] dehydratase (n-C16:1), EC 4.2.1.61
   (R)-3-hydroxy-cis-palm-9-eoyl-[acyl-carrier protein] => H2O + Trans-3-cis-9-palmitoleoyl-[acyl-carrier protein]  (cytosol)
   Genes: SGL_RS08755

44. Enoyl-[acyl-carrier-protein] reductase (NADPH) (n-C16:1), EC 1.3.1.10
   Trans-3-cis-9-palmitoleoyl-[acyl-carrier protein] + H+ + NADPH => NADP+ + Cis-hexadec-9-enoyl-[acyl-carrier protein] (n-C16:1)  (cytosol)
   Genes: SGL_RS04250

45. 3-oxoacyl-[acyl-carrier-protein] synthase (n-C18:1), EC 2.3.1.179
   H+ + Malonyl-[acyl-carrier protein] + Cis-hexadec-9-enoyl-[acyl-carrier protein] (n-C16:1) => 3-oxo-cis-vacc-11-enoyl-[acyl-carrier protein] + Acyl carrier protein + CO2  (cytosol)
   Genes: SGL_RS05665 or SGL_RS09720

46. 3-oxoacyl-[acyl-carrier-protein] reductase (n-C18:1), EC 1.1.1.100
   H+ + NADPH + 3-oxo-cis-vacc-11-enoyl-[acyl-carrier protein] => (R)-3-hydroxy-cis-vacc-11-enoyl-[acyl-carrier protein] + NADP+  (cytosol)
   Genes: SGL_RS07245

47. 3-hydroxyacyl-[acyl-carrier-protein] dehydratase (n-C18:1), EC 4.2.1.61
   (R)-3-hydroxy-cis-vacc-11-enoyl-[acyl-carrier protein] => H2O + Trans-3-cis-11-vacceoyl-[acyl-carrier protein]  (cytosol)
   Genes: SGL_RS08755

48. Enoyl-[acyl-carrier-protein] reductase (NADPH) (n-C18:1), EC 1.3.1.10
   Trans-3-cis-11-vacceoyl-[acyl-carrier protein] + H+ + NADPH => NADP+ + Cis-octadec-11-enoyl-[acyl-carrier protein] (n-C18:1)  (cytosol)
   Genes: SGL_RS04250

49. D-alanine-D-alanine ligase (reversible), EC 6.3.2.4
   ATP C10H12N5O13P3 + 2 D-Alanine <=> ADP C10H12N5O10P2 + H+ + Phosphate + D-Alanyl-D-alanine  (cytosol)
   Genes: SGL_RS07575

50. UDP-N-acetylmuramoyl-L-alanyl-D-glutamyl-meso-2,6-diaminopimeloyl-D-alanyl-D-alanine synthetase, EC 6.3.2.10
   ATP C10H12N5O13P3 + D-Alanyl-D-alanine + UDP-N-acetylmuramoyl-L-alanyl-D-gamma-glutamyl-meso-2,6-diaminopimelate => ADP C10H12N5O10P2 + H+ + Phosphate + UDP-N-acetylmuramoyl-L-alanyl-D-glutamyl-meso-2,6-diaminopimeloyl-D-alanyl-D-alanine  (cytosol)
   Genes: SGL_RS10140

51. Phospho-N-acetylmuramoyl-pentapeptide-transferase (meso-2,6-diaminopimelate), EC 2.7.8.13
   Undecaprenyl phosphate + UDP-N-acetylmuramoyl-L-alanyl-D-glutamyl-meso-2,6-diaminopimeloyl-D-alanyl-D-alanine => UMP C9H11N2O9P + Undecaprenyl-diphospho-N-acetylmuramoyl-L-alanyl-D-glutamyl-meso-2,6-diaminopimeloyl-D-alanyl-D-alanine  (cytosol)
   Genes: SGL_RS16390

52. UDP-N-acetylglucosamine-N-acetylmuramyl-(pentapeptide)pyrophosphoryl-undecaprenol N-acetylglucosamine transferase, EC 2.4.1.227
   Undecaprenyl-diphospho-N-acetylmuramoyl-L-alanyl-D-glutamyl-meso-2,6-diaminopimeloyl-D-alanyl-D-alanine + UDP-N-acetyl-D-glucosamine => H+ + UDP C9H11N2O12P2 + Undecaprenyl-diphospho-N-acetylmuramoyl-(N-acetylglucosamine)-L-ala-D-glu-meso-2,6-diaminopimeloyl-D-ala-D-ala  (cytosol)
   Genes: SGL_RS17830

53. UTP-glucose-1-phosphate uridylyltransferase (irreversible), EC 2.7.7.64, 2.7.7.9
   H+ + UTP C9H11N2O15P3 + D-Glucose 1-phosphate <=> Diphosphate + UDPglucose  (cytosol)
   Genes: SGL_RS15915

54. Glutamate racemase, EC 5.1.1.3
   D-Glutamate <=> L-Glutamate  (cytosol)
   Genes: SGL_RS08125

55. Glucosamine-1-phosphate N-acetyltransferase, EC 2.3.1.157, 2.3.1.4
   Acetyl-CoA + D-Glucosamine 1-phosphate => H+ + CoA + N-Acetyl-D-glucosamine 1-phosphate  (cytosol)
   Genes: SGL_RS16850

56. UDP-N-acetylglucosamine diphosphorylase, EC 2.7.7.23
   H+ + UTP C9H11N2O15P3 + N-Acetyl-D-glucosamine 1-phosphate => Diphosphate + UDP-N-acetyl-D-glucosamine  (cytosol)
   Genes: SGL_RS16850

57. UDP-N-acetylglucosamine 1-carboxyvinyltransferase, EC 2.5.1.7
   Phosphoenolpyruvate + UDP-N-acetyl-D-glucosamine => Phosphate + UDP-N-acetyl-3-O-(1-carboxyvinyl)-D-glucosamine  (cytosol)
   Genes: SGL_RS13460

58. UDP-N-acetylenolpyruvoylglucosamine reductase, EC 1.3.1.98
   H+ + NADPH + UDP-N-acetyl-3-O-(1-carboxyvinyl)-D-glucosamine => NADP+ + UDP-N-acetylmuramate  (cytosol)
   Genes: SGL_RS17055

59. UDP-N-acetylmuramoyl-L-alanine synthetase, EC 6.3.2.8
   ATP C10H12N5O13P3 + L-Alanine + UDP-N-acetylmuramate => ADP C10H12N5O10P2 + H+ + Phosphate + UDP-N-acetylmuramoyl-L-alanine  (cytosol)
   Genes: SGL_RS17050

60. UDP-N-acetylmuramoyl-L-alanyl-D-glutamate synthetase, EC 6.3.2.9
   ATP C10H12N5O13P3 + D-Glutamate + UDP-N-acetylmuramoyl-L-alanine => ADP C10H12N5O10P2 + H+ + Phosphate + UDP-N-acetylmuramoyl-L-alanyl-D-glutamate  (cytosol)
   Genes: SGL_RS07755

61. UDP-N-acetylmuramoyl-L-alanyl-D-glutamyl-meso-2,6-diaminopimelate synthetase, EC 6.3.2.13
   ATP C10H12N5O13P3 + Meso-2,6-Diaminoheptanedioate + UDP-N-acetylmuramoyl-L-alanyl-D-glutamate => ADP C10H12N5O10P2 + H+ + Phosphate + UDP-N-acetylmuramoyl-L-alanyl-D-gamma-glutamyl-meso-2,6-diaminopimelate  (cytosol)
   Genes: SGL_RS16625

62. Glucose-1-phosphate thymidylyltransferase, EC 2.7.7.24
   H+ + DTTP C10H13N2O14P3 + D-Glucose 1-phosphate => Diphosphate + DTDPglucose  (cytosol)
   Genes: SGL_RS13560

63. DTDPglucose 4,6-dehydratase, EC 4.2.1.46
   DTDPglucose => H2O + DTDP-4-dehydro-6-deoxy-D-glucose  (cytosol)
   Genes: SGL_RS09825 or SGL_RS15130

64. DTDP-4-dehydrorhamnose 3,5-epimerase, EC 5.1.3.13
   DTDP-4-dehydro-6-deoxy-D-glucose => DTDP-4-dehydro-6-deoxy-L-mannose  (cytosol)
   Genes: SGL_RS03555 or SGL_RS12335

65. Glutamine-fructose-6-phosphate transaminase, EC 2.6.1.16
   L-Glutamine + D-Fructose 6-phosphate => L-Glutamate + D-Glucosamine 6-phosphate  (cytosol)
   Genes: SGL_RS02630

66. Phosphoglucosamine mutase, EC 5.4.2.10
   D-Glucosamine 1-phosphate <=> D-Glucosamine 6-phosphate  (cytosol)
   Genes: SGL_RS07655

67. Mannose-1-phosphate guanylyltransferase (GDP), EC 2.7.7.22
   H+ + GDP C10H12N5O11P2 + D-Mannose 1-phosphate => Phosphate + GDP-D-mannose  (cytosol)
   Genes: SGL_RS06150 or SGL_RS10610

68. GDP-D-mannose dehydratase, EC 4.2.1.47
   GDP-D-mannose => H2O + GDP-4-dehydro-6-deoxy-D-mannose  (cytosol)
   Genes: SGL_RS01905 or SGL_RS03665

69. Myo-inositol 1-phosphatase, EC 3.1.3.25
   H2O + 1D-myo-Inositol 1-phosphate => Phosphate + Myo-Inositol  (cytosol)
   Genes: SGL_RS08510 or SGL_RS10525 or SGL_RS17125

70. Undecaprenyl-diphosphatase
   H2O + Undecaprenyl diphosphate => H+ + Phosphate + Undecaprenyl phosphate  (cytosol)
   Genes: SGL_RS13530

Genes: SGL_RS08755, SGL_RS00360, SGL_RS07245, SGL_RS12965, SGL_RS05665, SGL_RS09720, SGL_RS07575, SGL_RS15915, SGL_RS04250, SGL_RS08125, SGL_RS01905, SGL_RS03665, SGL_RS16850, SGL_RS13560, SGL_RS02630, SGL_RS06150, SGL_RS10610, SGL_RS08510, SGL_RS10525, SGL_RS17125, SGL_RS16390, SGL_RS17055, SGL_RS07655, SGL_RS03555, SGL_RS12335, SGL_RS09825, SGL_RS15130, SGL_RS13530, SGL_RS16625, SGL_RS13460, SGL_RS17830, SGL_RS07755, SGL_RS17050, SGL_RS10140